De Novo Triacylglycerol Biosynthesis TG(21:0/8:0/8:0) (SMP0104682, PW105723)

Organism: Rattus norvegicus
Category: Metabolic

Steps
1. NADH + Dihydroxyacetone phosphate + Hydrogen Ion => NAD + Glycerol 3-phosphate; enzyme: Glycerol-3-phosphate dehydrogenase [NAD(+)], cytoplasmic (Gpd1l)
2. Heneicosanoyl-CoA + Glycerol 3-phosphate => Coenzyme A + LPA(21:0/0:0); enzyme: Glycerol-3-phosphate acyltransferase 2, mitochondrial (Gpat2)
3. Transport: LPA(21:0/0:0) [Mitochondrial Outer Membrane] => LPA(21:0/0:0) [Endoplasmic Reticulum Membrane]
4. LPA(21:0/0:0) + Octanoyl-CoA => Coenzyme A + PA(21:0/8:0); enzyme: 1-acylglycerol-3-phosphate O-acyltransferase 1
5. Water + PA(21:0/8:0) => DG(21:0/8:0/0:0) + Phosphate; enzyme: Lipin 2
6. DG(21:0/8:0/0:0) + Octanoyl-CoA => Coenzyme A + TG(21:0/8:0/8:0); enzyme: Diacylglycerol O-acyltransferase (Dgat1)

Linked pathways
Glycolysis via Dihydroxyacetone phosphate

Proteins
Glycerol-3-phosphate dehydrogenase [NAD(+)] (Gpd1l, D3ZAP9); Glycerol-3-phosphate acyltransferase 2, mitochondrial (Gpat2, D3ZI76); 1-acylglycerol-3-phosphate O-acyltransferase 1; Lipin 2; Diacylglycerol O-acyltransferase 1 (Dgat1, Q9ERM3)

Metabolites
Coenzyme A; DG(21:0/8:0/0:0); Dihydroxyacetone phosphate; Glycerol 3-phosphate; Heneicosanoyl-CoA; Hydrogen Ion; LPA(21:0/0:0); NAD; NADH; Octanoyl-CoA; PA(21:0/8:0); Phosphate; TG(21:0/8:0/8:0); Water

Summary
A triglyceride (TG, triacylglycerol, TAG, or triacylglyceride) is an ester derived from glycerol and three fatty acids. Triglycerides are the main constituents of body fat in humans and other animals, as well as vegetable fat. They are also present in the blood to enable the bidirectional transference of adipose fat and blood glucose from the liver, and are a major component of human skin oils (Wikipedia). De novo biosynthesis of triglycerides is also known as the phosphatidic acid pathway, and it is mainly associated with the liver and adipose tissue. All membrane-localized enzymes are coloured dark green in the image. First, dihydroxyacetone phosphate (or glycerone phosphate) from glycolysis is used by the cytosolic enzyme glycerol-3-phosphate dehydrogenase [NAD(+)] to synthesize sn-glycerol 3-phosphate. Second, the mitochondrial outer membrane enzyme glycerol-3-phosphate acyltransferase esterifies an acyl-group to the sn-1 position of sn-glycerol 3-phosphate to form 1-acyl-sn-glycerol 3-phosphate (lysophosphatidic acid or LPA). The next three steps are localized to the endoplasmic reticulum membrane. The enzyme 1-acyl-sn-glycerol-3-phosphate acyltransferase converts LPA into phosphatidic acid (1,2-diacyl-sn-glycerol 3-phosphate) by esterifying an acyl-group to the sn-2 position of the glycerol backbone. Next, magnesium-dependent phosphatidate phosphatase catalyzes the conversion of phosphatidic acid into diacylglycerol. Last, the enzyme diacylglycerol O-acyltransferase synthesizes triacylglycerol from diacylglycerol and a fatty acyl-CoA.